Synthesis and degradation of ketone bodies in Ignicoccus hospitalis (strain KIN4/I / DSM 18386 / JCM 14125)
Subsystem of Path2Models BMID000000140692, a genome-scale metabolic model of Ignicoccus hospitalis (strain KIN4/I / DSM 18386 / JCM 14125). It holds 2 reactions and 2 genes.
The model assigns no subsystems; reactions are grouped by the KEGG pathway of their KEGG reaction, so a group may be only a fragment of its pathway. Arrows are two-way because the pipeline did not curate directions.

1. acetyl-CoA:acetoacetyl-CoA C-acetyltransferase (thioester-hydrolysing, carboxymethyl-forming), EC 2.3.3.10, 4.1.3.5
   H(+) + CoA + (3S)-3-hydroxy-3-methylglutaryl-CoA(5-) <-> acetoacetyl-CoA(4-) + H2O + acetyl-CoA(4-)  (intracellular)
   Genes: IGNI_RS01945 [Igni_0376]

2. Acetyl-CoA:acetyl-CoA C-acetyltransferase, EC 2.3.1.16, 2.3.1.9
   CoA + acetoacetyl-CoA(4-) <-> 2 acetyl-CoA(4-)  (intracellular)
   Genes: IGNI_RS07270 [Igni_1401]